Cell wall biosynthesis in Campylobacter jejuni RM1221
Subsystem of AGORA2 Campylobacter jejuni RM1221, a genome-scale metabolic model of Campylobacter jejuni RM1221, version 2.01. It holds 25 reactions and 29 genes.

1. R07384 (CDPEAS)
   CMP + 2 H+ + Plasmenylethanolamine <=> 1-Alkenyl-2-acylglycerol + CDP-ethanolamine(1-)  (cytosol)
   Genes: CJE_RS02400 or WP_002859004.1

2. Ethanolamine ammonia-lyase (ETHAAL), EC 4.3.1.7
   Ethanolamine => Acetaldehyde + Ammonium  (cytosol)
   Genes: WP_011049972.1 or CJE_RS07855 or WP_002867167.1 or CJE_RS00110 or WP_002857713.1

3. glucosamine-1-phosphate N-acetyltransferase (G1PACT), EC 2.3.1.157
   Acetyl-CoA + D-Glucosamine 1-phosphate => N-Acetyl-D-glucosamine 1-phosphate + CoA + H+  (cytosol)
   Genes: 195099.5.921_5_4.peg

4. glutamine synthetase (uaaAgld) (GLNSP1), EC 6.3.1.2
   ATP + Ammonium + Undecaprenyl-diphospho-N-acetylmuramoyl-(N-acetylglucosamine)-L-alanyl-D-glutamyl-L-lysyl-D-alanyl-D-alanine => ADP + H+ + phosphate + Undecaprenyl-diphospho-N-acetylmuramoyl-(N-acetylglucosamine)-L-alanyl-D-glutaminyl-L-lysyl-D-alanyl-D-alanine  (cytosol)
   Genes: CJE_RS04000

5. Hexadecanoyl(palmitoyl)-glycerol-3-phosphate O-acyltransferase (HDG3PACT)
   Glycerol 3-phosphate + fa6coa,Iso-C16:0 CoA Isohexadecanoyl-CoA <=> 1-hexadecanoyl-sn-glycerol 3-phosphate + CoA  (cytosol)
   Genes: WP_002867769.1 or (CJE_RS02005 and CJE_RS01850)

6. phosphoglucosamine mutase (PGAMT), EC 5.4.2.10
   D-Glucosamine 1-phosphate <=> D-Glucosamine 6-phosphate  (cytosol)
   Genes: 195099.5.1606_3.peg or 195099.5.408_3.peg

7. Stearoyl-glycerol-3-phosphate O-acyltransferase (SGAT)
   Glycerol 3-phosphate + Stearoyl-CoA (n-C18:0CoA) => 1-octadecanoyl-sn-glycerol 3-phosphate + CoA  (cytosol)
   Genes: WP_002867769.1 or (CJE_RS01850 and CJE_RS02005)

8. Tetradecanoyl-CoA(myristoyl)-glycerol-3-phosphate O-acyltransferase (TDG3PACT)
   Glycerol 3-phosphate + Tetradecanoyl-CoA (n-C14:0CoA) <=> 1-tetradecanoyl-sn-glycerol 3-phosphate + CoA  (cytosol)
   Genes: WP_002867769.1 or (CJE_RS01850 and CJE_RS02005)

9. DTDP-4-Dehydrorhamnose 3, 5-Epimerase (TDPDRE), EC 5.1.3.13
   dTDP-4-dehydro-6-deoxy-alpha-D-glucose(2-) => dTDP-4-dehydro-6-deoxy-L-mannose(2-)  (cytosol)

10. UDP-N-acetylenolpyruvoylglucosamine reductase (UAPGR), EC 1.1.1.158
   H+ + NADPH + UDP-N-acetyl-3-O-(1-carboxyvinyl)-D-glucosamine => NADP+ + UDP-N-acetylmuramate  (cytosol)
   Genes: WP_002867526.1 or CJE_RS09225

11. UDP-N-acetylmuramoyl-L-alanine synthetase (UAMAS), EC 6.3.2.8
   L-alanine + ATP + UDP-N-acetylmuramate => ADP + H+ + phosphate + UDP-N-acetylmuramoyl-L-alanine  (cytosol)
   Genes: CJE_RS05975

12. UDP-N-acetylmuramoyl-L-alanyl-D-glutamate synthetase (UAMAGS), EC 6.3.2.9
   ATP + D-Glutamate + UDP-N-acetylmuramoyl-L-alanine => ADP + H+ + phosphate + UDP-N-acetylmuramoyl-L-alanyl-D-glutamate  (cytosol)
   Genes: WP_011049677.1 or CJE_RS02395

13. UDP-N-acetylmuramoyl-L-alanyl-D-glutamate:L-lysine ligase (AMAGLL)
   ATP + L-lysine + UDP-N-acetylmuramoyl-L-alanyl-D-glutamate <=> ADP + H+ + phosphate + UDP-N-acetylmuramoyl-L-alanyl-alpha-D-glutamyl-L-lysine  (cytosol)
   Genes: WP_002860439.1 or CJE_RS06700

14. UDP-N-acetylmuramoyl-L-alanyl-D-glutamyl-meso-2,6-diaminopimelate synthetase (UAAGDS), EC 6.3.2.13
   meso-2,6-Diaminoheptanedioate + ATP + UDP-N-acetylmuramoyl-L-alanyl-D-glutamate => ADP + H+ + phosphate + UDP-N-acetylmuramoyl-L-alanyl-D-gamma-glutamyl-meso-2,6-diaminopimelate  (cytosol)
   Genes: CJE_RS09025

15. UDP-N-acetylmuramoyl-L-alanyl-D-glutamyl-meso-2,6-diaminopimeloyl-D-alanyl-D-alanine synthetase (UGMDDS), EC 6.3.2.15
   D-Alanyl-D-alanine + ATP + UDP-N-acetylmuramoyl-L-alanyl-D-gamma-glutamyl-meso-2,6-diaminopimelate => ADP + H+ + phosphate + UDP-N-acetylmuramoyl-L-alanyl-D-glutamyl-meso-2,6-diaminopimeloyl-D-alanyl-D-alanine  (cytosol)

16. phospho-N-acetylmuramoyl-pentapeptide-transferase (meso-2,6-diaminopimelate) (PAPPT3), EC 2.7.8.13
   Undecaprenyl phosphate + UDP-N-acetylmuramoyl-L-alanyl-D-glutamyl-meso-2,6-diaminopimeloyl-D-alanyl-D-alanine => Undecaprenyl-diphospho-N-acetylmuramoyl-L-alanyl-D-glutamyl-meso-2,6-diaminopimeloyl-D-alanyl-D-alanine + UMP  (cytosol)
   Genes: CJE_RS02400 or WP_002859004.1

17. UDP-N-acetylglucosamine-N-acetylmuramyl-(pentapeptide)pyrophosphoryl-undecaprenol N-acetylglucosamine transferase (UAGPT3), EC 2.4.1.227
   UDP-N-acetyl-alpha-D-glucosamine(2-) + Undecaprenyl-diphospho-N-acetylmuramoyl-L-alanyl-D-glutamyl-meso-2,6-diaminopimeloyl-D-alanyl-D-alanine => H+ + Undecaprenyl-diphospho-N-acetylmuramoyl-(N-acetylglucosamine)-L-ala-D-glu-meso-2,6-diaminopimeloyl-D-ala-D-ala + UDP  (cytosol)
   Genes: WP_011049873.1 or CJE_RS05900

18. glutamine synthetase (uaagmda) (GLNSP3), EC 6.3.1.2
   ATP + Ammonium + Undecaprenyl-diphospho-N-acetylmuramoyl-(N-acetylglucosamine)-L-ala-D-glu-meso-2,6-diaminopimeloyl-D-ala-D-ala => ADP + H+ + phosphate + Undecaprenyl-diphospho-N-acetylmuramoyl-(N-acetylglucosamine)-L-alanyl-D-glutaminyl-meso-2,6-diaminopimeloyl-D-alanyl-D-alanine  (cytosol)
   Genes: CJE_RS04000

19. Peptidoglycan subunit synthesis (PEPGLY)
   Peptidoglycan polymer (n-1 subunits) + H+ + Undecaprenyl-diphospho-N-acetylmuramoyl-(N-acetylglucosamine)-L-ala-D-glu-meso-2,6-diaminopimeloyl-D-ala-D-ala => Peptidoglycan polymer (n subunits) + CO2 + Undecaprenyl diphosphate  (cytosol)
   Genes: CJE_RS03070

20. undecaprenyl-diphosphatase (UDCPDP), EC 3.6.1.27
   H2O + Undecaprenyl diphosphate => H+ + phosphate + Undecaprenyl phosphate  (cytosol)
   Genes: CJE_RS01015 or WP_002854708.1

21. phospho-N-acetylmuramoyl-pentapeptide-transferase (gamma-glutamate) (PAPPT2), EC 2.7.8.13
   UDP-N-acetylmuramoyl-L-alanyl-gamma-D-glutamyl-L-lysyl-D-alanyl-D-alanine + Undecaprenyl phosphate => Undecaprenyl-diphospho-N-acetylmuramoyl-L-alanyl-gamma-D-glutamyl-L-lysyl-D-alanyl-D-alanine + UMP  (cytosol)
   Genes: WP_002859004.1 or CJE_RS02400

22. UDP-N-acetylglucosamine-N-acetylmuramyl-(pentapeptide)pyrophosphoryl-undecaprenol N-acetylglucosamine transferase (UAGPT2), EC 2.4.1.227
   Undecaprenyl-diphospho-N-acetylmuramoyl-L-alanyl-gamma-D-glutamyl-L-lysyl-D-alanyl-D-alanine + UDP-N-acetyl-alpha-D-glucosamine(2-) => H+ + Undecaprenyl-diphospho-N-acetylmuramoyl-(N-acetylglucosamine)-L-alanyl-gamma-D-glutamyl-L-lysyl-D-alanyl-D-alanine + UDP  (cytosol)
   Genes: CJE_RS05900 or WP_011049873.1

23. glutamine synthetase (uaaGgla) (GLNSP2), EC 6.3.1.2
   ATP + Ammonium + Undecaprenyl-diphospho-N-acetylmuramoyl-(N-acetylglucosamine)-L-alanyl-gamma-D-glutamyl-L-lysyl-D-alanyl-D-alanine => ADP + H+ + phosphate + Undecaprenyl-diphospho-N-acetylmuramoyl-(N-acetylglucosamine)-L-alanyl-D-isoglutaminyl-L-lysyl-D-alanyl-D-alanine  (cytosol)
   Genes: CJE_RS04000

24. Undecaprenyl diphosphate synthase (UDCPDPS), EC 2.5.1.31
   Farnesyl diphosphate + 8 Isopentenyl diphosphate => 8 Diphosphate + Undecaprenyl diphosphate  (cytosol)
   Genes: CJE_RS04580

25. URFGTT, EC 2.1.1.-
   2-Octaprenyl-6-methoxy-1,4-benzoquinone + S-Adenosyl-L-methionine => 2-Octaprenyl-3-methyl-6-methoxy-1,4-benzoquinone + S-Adenosyl-L-homocysteine + H+  (cytosol)
   Genes: 195099.5.370_13.peg

Genes: WP_002860439.1, CJE_RS06700, CJE_RS02400, WP_002859004.1, WP_011049972.1, CJE_RS07855, WP_002867167.1, CJE_RS00110, WP_002857713.1, 195099.5.921_5_4.peg, CJE_RS04000, WP_002867769.1, CJE_RS02005, CJE_RS01850, CJE_RS03070, 195099.5.1606_3.peg, 195099.5.408_3.peg, CJE_RS09025, CJE_RS05900, WP_011049873.1, WP_011049677.1, CJE_RS02395, CJE_RS05975, WP_002867526.1, CJE_RS09225, CJE_RS01015, WP_002854708.1, CJE_RS04580, 195099.5.370_13.peg